TCA cycle VI (Helicobacter) in an organism or community that the file does not name
Subsystem of GCA_002222615.2 (dienerlab/2026_strain_course), a genome-scale metabolic model of an organism or community that the file does not name. It holds 28 reactions and 7 genes.

reaction | equation | compartment | EC | gene rule | PMID
(S)-Malate:oxygen oxidoreductase | L-Malate + O2 -> Oxaloacetate + H2O2 | cytosol | 1.1.5.4 | - | -
acetyl-CoA:oxaloacetate C-acetyltransferase (thioester-hydrolysing) | H2O + Acetyl-CoA + Oxaloacetate -> H+ + CoA + Citrate | cytosol | 2.3.3.3, 2.3.3.16, 2.3.3.1 | - | -
citrate hydroxymutase | Citrate <-> Isocitrate | cytosol | 4.2.1.3 | CP022412_2_3577 | -
Isocitrate:NADP+ oxidoreductase (decarboxylating) | NADP + Isocitrate -> CO2 + NADPH + 2-Oxoglutarate | cytosol | 1.1.1.42 | CP022412_2_3576 | -
2-oxoglutarate synthase | CO2 + H+ + Succinyl-CoA + 2 Reducedferredoxin <-> 2-Oxoglutarate + CoA + 2 Oxidizedferredoxin | cytosol | 1.2.7.3 | CP022412_2_497 and CP022412_2_498 | -
Isocitrate:NADP+ oxidoreductase (decarboxylating) | NADP + Isocitrate <-> H+ + NADPH + Oxalosuccinate | cytosol | 1.1.1.42 | CP022412_2_3576 | -
oxalosuccinate carboxy-lyase (2-oxoglutarate-forming) | H+ + Oxalosuccinate -> CO2 + 2-Oxoglutarate | cytosol | 1.1.1.42 | CP022412_2_3576 | -
Isocitrate:NADP+ oxidoreductase | NADP + D-threo-Isocitric acid <-> H+ + NADPH + Oxalosuccinate | cytosol | 1.1.1.42 | CP022412_2_3576 | -
Isocitrate:NADP+ oxidoreductase | NADP + D-erythro-Isocitric acid <-> H+ + NADPH + Oxalosuccinate | cytosol | 1.1.1.42 | CP022412_2_3576 | -
isocitrate hydro-lyase (cis-aconitate-forming) | Isocitrate <-> H2O + cis-Aconitate | cytosol | 4.2.1.3 | CP022412_2_3577 | -
citrate hydro-lyase (cis-aconitate-forming) | Citrate <-> H2O + cis-Aconitate | cytosol | 4.2.1.3 | CP022412_2_3577 | -
isocitrate hydro-lyase (cis-aconitate-forming) | D-threo-Isocitric acid <-> H2O + cis-Aconitate | cytosol | 4.2.1.3 | CP022412_2_3577 | -
isocitrate hydro-lyase (cis-aconitate-forming) | D-erythro-Isocitric acid <-> H2O + cis-Aconitate | cytosol | 4.2.1.3 | CP022412_2_3577 | -
citrate hydroxymutase | Citrate <-> D-threo-Isocitric acid | cytosol | 4.2.1.3 | CP022412_2_3577 | -
Isocitrate:NADP+ oxidoreductase (decarboxylating) | NADP + D-threo-Isocitric acid -> CO2 + NADPH + 2-Oxoglutarate | cytosol | 1.1.1.42 | CP022412_2_3576 | -
citrate hydroxymutase | Citrate <-> D-erythro-Isocitric acid | cytosol | 4.2.1.3 | CP022412_2_3577 | -
Isocitrate:NADP+ oxidoreductase (decarboxylating) | NADP + D-erythro-Isocitric acid -> CO2 + NADPH + 2-Oxoglutarate | cytosol | 1.1.1.42 | CP022412_2_3576 | -
(S)-malate hydro-lyase (fumarate-forming) | L-Malate <-> H2O + Fumarate | cytosol | 4.2.1.2 | CP022412_2_377 or CP022412_2_77 | -
fumarate reductase | Fumarate + Menaquinol 8 -> Succinate + Menaquinone 8 | cytosol | 1.3.5.1 | CP022412_2_705 | -
fumarate reductase complex (i.e. FRD, involved in anaerobic respiration, repressed in aerobic respiration) | Succinate + Ubiquinone-8 -> Fumarate + Ubiquinol-8 | cytosol | 1.3.5.1 | CP022412_2_705 | -
fumarate reductase | Fumarate + 2-Demethylmenaquinol 8 -> Succinate + 2-Demethylmenaquinone 8 | cytosol | 1.3.5.1 | CP022412_2_705 | -
Succinic dehydrogenase | Succinate + Ubiquinone-6 -> Fumarate + Ubiquinol-6 | cytosol | 1.3.5.1 | CP022412_2_705 | -
fumarate reductase | Fumarate + Menaquinol6 -> Succinate + Menaquinone6 | cytosol | 1.3.5.1 | CP022412_2_705 | -
succinate dehydrogenase (menaquinol 7:0 proton) | Fumarate [cytosol] + mql7 [extracellular space] <-> Succinate [cytosol] + Menaquinone 7 [extracellular space] | several | 1.3.5.1 | CP022412_2_705 | -
MDH4 | L-Malate + Menaquinone6 -> Oxaloacetate + Menaquinol6 | cytosol | 1.1.5.4 | - | -
succinate dehydrogenase (methylmenaquinol 7: 0proton) | Fumarate [cytosol] + methymenaquinol 7 [extracellular space] -> Succinate [cytosol] + methylmenaquinone 7 [extracellular space] | several | 1.3.5.1 | CP022412_2_705 | -
Malate dehydrogenase (menaquinone 8 as acceptor) | L-Malate + Menaquinone 8 -> Oxaloacetate + Menaquinol 8 | cytosol | 1.1.5.4 | - | -
FAD-dependent malate dehydrogenase | L-Malate + Ubiquinone-8 -> Oxaloacetate + Ubiquinol-8 | cytosol | 1.1.5.4 | - | -